# Metabolic pathways - Cnuibacter physcomitrellae (part 4 of 7)
KEGG pathway cphy01100
Organism: Cnuibacter physcomitrellae (Prokaryotes > Bacteria > Actinomycetota > Cnuibacter)
Derived from the reference map by orthology, which does not show that the pathway is active here.

Isoleucine biosynthesis, pyruvate => 2-oxobutanoate (module M00535, partly present)
3. 2-Methylmaleate <=> D-erythro-3-Methylmalate. 2-Methylmaleate + H2O <=> D-erythro-3-Methylmalate (R03898, EC 4.2.1.35). Catalysed by 3-isopropylmalate/(R)-2-methylmalate dehydratase large subunit: B5808_12055; 3-isopropylmalate/(R)-2-methylmalate dehydratase small subunit: B5808_12050.
4. D-erythro-3-Methylmalate <=> 2-Oxobutanoate. 2-Oxobutanoate + CO2 + NADH + H+ <=> D-erythro-3-Methylmalate + NAD+ (R00994, EC 1.1.1.85). Catalysed by 3-isopropylmalate dehydrogenase: B5808_12420, B5808_17585.

Betaine degradation, bacteria, betaine => pyruvate (module M00975, partly present)
1. Betaine <=> N,N-Dimethylglycine. Reaction R13016. No gene is listed for this step.
2. N,N-Dimethylglycine <=> Sarcosine. Reaction R01564 or R01565 or R13028. No gene is listed for this step.
3. Sarcosine <=> Glycine. Sarcosine + H2O + Oxygen <=> Glycine + Formaldehyde + Hydrogen peroxide (R00610, EC 1.5.3.1). Catalysed by sarcosine oxidase: B5808_08105.
4. Glycine <=> L-Serine. Reaction R00945 (B5808_05205), as in step 1 of module M00140.
5. L-Serine <=> Pyruvate. L-Serine <=> Pyruvate + Ammonia (R00220, EC 4.3.1.17, 4.3.1.19). Catalysed by L-serine dehydratase: B5808_14040; threonine dehydratase: B5808_11345.

Guanine ribonucleotide degradation, GMP => Urate (module M00959, partly present)
1. GMP <=> Guanosine. GMP + H2O <=> Guanosine + Orthophosphate (R01227, EC 3.1.3.5). Catalysed by 5'-nucleotidase: B5808_15110; 5'-nucleotidase: B5808_16480.
2. Guanosine <=> Guanine. Guanosine + Orthophosphate <=> Guanine + alpha-D-Ribose 1-phosphate (R02147, EC 2.4.2.1). Catalysed by purine-nucleoside phosphorylase: B5808_12940; purine-nucleoside phosphorylase: B5808_15735.
3. Guanine <=> Xanthine. Guanine + H2O <=> Xanthine + Ammonia (R01676, EC 3.5.4.3). Catalysed by guanine deaminase: B5808_16225.
4. Xanthine <=> Urate. Reaction R02103 or R02107. No gene is listed for this step.

Thiamine biosynthesis, archaea, AIR (+ NAD+) => TMP/TPP (module M00896, partly present)
1. Glycine + NAD+ <=> ADP-5-ethyl-4-methylthiazole-2-carboxylate. Reaction R12026. No gene is listed for this step.
2. ADP-5-ethyl-4-methylthiazole-2-carboxylate <=> 2-(2-Carboxy-4-methylthiazol-5-yl)ethyl phosphate. Reaction R10711. No gene is listed for this step.
3. New starting compound: Aminoimidazole ribotide <=> 4-Amino-2-methyl-5-(phosphooxymethyl)pyrimidine. Reaction R03472. No gene is listed for this step.
4. 4-Amino-2-methyl-5-(phosphooxymethyl)pyrimidine <=> 4-Amino-5-hydroxymethyl-2-methylpyrimidine diphosphate. Reaction R04509 (B5808_04365), as in step 3 of module M00899.
5. 4-Amino-5-hydroxymethyl-2-methylpyrimidine diphosphate + 2-(2-Carboxy-4-methylthiazol-5-yl)ethyl phosphate <=> Thiamin monophosphate. 4-Amino-5-hydroxymethyl-2-methylpyrimidine diphosphate + 2-(2-Carboxy-4-methylthiazol-5-yl)ethyl phosphate <=> Thiamin monophosphate + Diphosphate + CO2 (R10712, EC 2.5.1.3). Catalysed by thiamine-phosphate pyrophosphorylase: B5808_04360.
6. Thiamin monophosphate <=> Thiamin diphosphate. ATP + Thiamin monophosphate <=> ADP + Thiamin diphosphate (R00617, EC 2.7.4.16). Catalysed by thiamine-monophosphate kinase: B5808_12020.

Glycogen degradation, glycogen => glucose-6P (module M00855, partly present)
1. Starch <=> D-Glucose 1-phosphate. Starch + Orthophosphate <=> Amylose + D-Glucose 1-phosphate (R02111, EC 2.4.1.1). Catalysed by glycogen phosphorylase: B5808_06230; glycogen debranching enzyme: B5808_06245.
2. D-Glucose 1-phosphate <=> D-Glucose 6-phosphate (R08639, EC 5.4.2.2). Catalysed by phosphoglucomutase: B5808_03070.

GDP-DDmanHep biosynthesis, sedoheptulose-7P => GDP-DDmanHep (module M01028, partly present)
1. Sedoheptulose 7-phosphate <=> D-glycero-alpha-D-manno-Heptose 7-phosphate (R09769, EC 5.3.1.28). Catalysed by D-sedoheptulose 7-phosphate isomerase: B5808_14880.
2. D-glycero-alpha-D-manno-Heptose 7-phosphate <=> D-glycero-alpha-D-manno-Heptose 1,7-bisphosphate. Reaction R09770. No gene is listed for this step.
3. D-glycero-alpha-D-manno-Heptose 1,7-bisphosphate <=> D-glycero-alpha-D-manno-Heptose 1-phosphate. D-glycero-alpha-D-manno-Heptose 1,7-bisphosphate + H2O <=> D-glycero-alpha-D-manno-Heptose 1-phosphate + Orthophosphate (R09771, EC 3.1.3.83). Catalysed by D-glycero-D-manno-heptose 1,7-bisphosphate phosphatase: B5808_14860.
4. D-glycero-alpha-D-manno-Heptose 1-phosphate <=> GDP-D-glycero-alpha-D-manno-heptose. Reaction R09772. No gene is listed for this step.

Further reactions
* Acetoacetyl-[acp] <=> (3R)-3-Hydroxybutanoyl-[acyl-carrier protein]. (3R)-3-Hydroxybutanoyl-[acyl-carrier protein] + NADP+ <=> Acetoacetyl-[acp] + NADPH + H+ (R04533, EC 1.1.1.100). Catalysed by 3-oxoacyl-[acyl-carrier protein] reductase: B5808_17220, B5808_17805, B5808_18030, B5808_19130.
* But-2-enoyl-[acyl-carrier protein] <=> Butyryl-[acp]. Butyryl-[acp] + NADP+ <=> But-2-enoyl-[acyl-carrier protein] + NADPH + H+ (R04430, EC 1.3.1.104). Catalysed by enoyl-[acyl-carrier protein] reductase III: B5808_12155.
* Butyryl-[acp] + Malonyl-[acyl-carrier protein] <=> 3-Oxohexanoyl-[acp]. Butyryl-[acp] + Malonyl-[acyl-carrier protein] <=> 3-Oxohexanoyl-[acp] + CO2 + Acyl-carrier protein (R04952, EC 2.3.1.179). Catalysed by 3-oxoacyl-[acyl-carrier-protein] synthase II: B5808_09980.
* 3-Oxohexanoyl-[acp] <=> (3R)-3-Hydroxyhexanoyl-[acyl-carrier protein]. (3R)-3-Hydroxyhexanoyl-[acyl-carrier protein] + NADP+ <=> 3-Oxohexanoyl-[acp] + NADPH + H+ (R04953, EC 1.1.1.100). Catalysed by 3-oxoacyl-[acyl-carrier protein] reductase: B5808_17220, B5808_17805, B5808_18030, B5808_19130.
* trans-Hex-2-enoyl-[acp] <=> Hexanoyl-[acp]. Hexanoyl-[acp] + NADP+ <=> trans-Hex-2-enoyl-[acp] + NADPH + H+ (R04956, EC 1.3.1.104). Catalysed by enoyl-[acyl-carrier protein] reductase III: B5808_12155.
* Hexanoyl-[acp] + Malonyl-[acyl-carrier protein] <=> 3-Oxooctanoyl-[acp]. Hexanoyl-[acp] + Malonyl-[acyl-carrier protein] <=> 3-Oxooctanoyl-[acp] + CO2 + Acyl-carrier protein (R04957, EC 2.3.1.179). Catalysed by 3-oxoacyl-[acyl-carrier-protein] synthase II: B5808_09980.
* 3-Oxooctanoyl-[acp] <=> (3R)-3-Hydroxyoctanoyl-[acyl-carrier protein]. (3R)-3-Hydroxyoctanoyl-[acyl-carrier protein] + NADP+ <=> 3-Oxooctanoyl-[acp] + NADPH + H+ (R04536, EC 1.1.1.100). Catalysed by 3-oxoacyl-[acyl-carrier protein] reductase: B5808_17220, B5808_17805, B5808_18030, B5808_19130.
* trans-Oct-2-enoyl-[acp] <=> Octanoyl-[acp]. Octanoyl-[acp] + NADP+ <=> trans-Oct-2-enoyl-[acp] + NADPH + H+ (R04959, EC 1.3.1.104). Catalysed by enoyl-[acyl-carrier protein] reductase III: B5808_12155.
* Octanoyl-[acp] + Malonyl-[acyl-carrier protein] <=> 3-Oxodecanoyl-[acp]. Octanoyl-[acp] + Malonyl-[acyl-carrier protein] <=> 3-Oxodecanoyl-[acp] + CO2 + Acyl-carrier protein (R04960, EC 2.3.1.179). Catalysed by 3-oxoacyl-[acyl-carrier-protein] synthase II: B5808_09980.
* 3-Oxodecanoyl-[acp] <=> (3R)-3-Hydroxydecanoyl-[acyl-carrier protein]. (3R)-3-Hydroxydecanoyl-[acyl-carrier protein] + NADP+ <=> 3-Oxodecanoyl-[acp] + NADPH (R04534, EC 1.1.1.100). Catalysed by 3-oxoacyl-[acyl-carrier protein] reductase: B5808_17220, B5808_17805, B5808_18030, B5808_19130.
* trans-Dec-2-enoyl-[acp] <=> Decanoyl-[acp]. Decanoyl-[acp] + NADP+ <=> trans-Dec-2-enoyl-[acp] + NADPH + H+ (R04962, EC 1.3.1.104). Catalysed by enoyl-[acyl-carrier protein] reductase III: B5808_12155.
* Decanoyl-[acp] + Malonyl-[acyl-carrier protein] <=> 3-Oxododecanoyl-[acp]. Decanoyl-[acp] + Malonyl-[acyl-carrier protein] <=> 3-Oxododecanoyl-[acp] + CO2 + Acyl-carrier protein (R04963, EC 2.3.1.179). Catalysed by 3-oxoacyl-[acyl-carrier-protein] synthase II: B5808_09980.
* 3-Oxododecanoyl-[acp] <=> (3R)-3-Hydroxydodecanoyl-[acyl-carrier protein]. (3R)-3-Hydroxydodecanoyl-[acyl-carrier protein] + NADP+ <=> 3-Oxododecanoyl-[acp] + NADPH + H+ (R04964, EC 1.1.1.100). Catalysed by 3-oxoacyl-[acyl-carrier protein] reductase: B5808_17220, B5808_17805, B5808_18030, B5808_19130.
* trans-Dodec-2-enoyl-[acp] <=> Dodecanoyl-[acyl-carrier protein]. Dodecanoyl-[acyl-carrier protein] + NADP+ <=> trans-Dodec-2-enoyl-[acp] + NADPH + H+ (R04725, EC 1.3.1.104). Catalysed by enoyl-[acyl-carrier protein] reductase III: B5808_12155.
* Dodecanoyl-[acyl-carrier protein] + Malonyl-[acyl-carrier protein] <=> 3-Oxotetradecanoyl-[acp]. Dodecanoyl-[acyl-carrier protein] + Malonyl-[acyl-carrier protein] <=> 3-Oxotetradecanoyl-[acp] + CO2 + Acyl-carrier protein (R04726, EC 2.3.1.179). Catalysed by 3-oxoacyl-[acyl-carrier-protein] synthase II: B5808_09980.
* 3-Oxotetradecanoyl-[acp] <=> (3R)-3-Hydroxytetradecanoyl-[acyl-carrier protein]. (3R)-3-Hydroxytetradecanoyl-[acyl-carrier protein] + NADP+ <=> 3-Oxotetradecanoyl-[acp] + NADPH + H+ (R04566, EC 1.1.1.100). Catalysed by 3-oxoacyl-[acyl-carrier protein] reductase: B5808_17220, B5808_17805, B5808_18030, B5808_19130.
* trans-Tetradec-2-enoyl-[acp] <=> Tetradecanoyl-[acp]. Tetradecanoyl-[acp] + NADP+ <=> trans-Tetradec-2-enoyl-[acp] + NADPH + H+ (R04967, EC 1.3.1.104). Catalysed by enoyl-[acyl-carrier protein] reductase III: B5808_12155.
* Tetradecanoyl-[acp] + Malonyl-[acyl-carrier protein] <=> 3-Oxohexadecanoyl-[acp]. Tetradecanoyl-[acp] + Malonyl-[acyl-carrier protein] <=> 3-Oxohexadecanoyl-[acp] + CO2 + Acyl-carrier protein (R04968, EC 2.3.1.179). Catalysed by 3-oxoacyl-[acyl-carrier-protein] synthase II: B5808_09980.
* 3-Oxohexadecanoyl-[acp] <=> (3R)-3-Hydroxypalmitoyl-[acyl-carrier protein]. (3R)-3-Hydroxypalmitoyl-[acyl-carrier protein] + NADP+ <=> 3-Oxohexadecanoyl-[acp] + NADPH + H+ (R04543, EC 1.1.1.100). Catalysed by 3-oxoacyl-[acyl-carrier protein] reductase: B5808_17220, B5808_17805, B5808_18030, B5808_19130.
* trans-Hexadec-2-enoyl-[acp] <=> Hexadecanoyl-[acp]. Hexadecanoyl-[acp] + NADP+ <=> trans-Hexadec-2-enoyl-[acp] + NADPH + H+ (R04970, EC 1.3.1.104). Catalysed by enoyl-[acyl-carrier protein] reductase III: B5808_12155.
* Propenoyl-CoA <=> Propanoyl-CoA. Propanoyl-CoA + NADP+ <=> Propenoyl-CoA + NADPH + H+ (R00919, EC 1.3.1.-). Catalysed by acrylyl-CoA reductase (NADPH): B5808_01440.
* Propanoyl-CoA <=> (S)-Methylmalonyl-CoA. ATP + Propanoyl-CoA + HCO3- <=> ADP + Orthophosphate + (S)-Methylmalonyl-CoA (R01859, EC 6.4.1.3). Catalysed by propionyl-CoA carboxylase beta subunit: B5808_12890; acetyl-CoA/propionyl-CoA/long-chain acyl-CoA carboxylase, biotin carboxylase, biotin carboxyl carrier protein: B5808_12930.
* Catechol <=> 2-Hydroxymuconate semialdehyde. Catechol + Oxygen <=> 2-Hydroxymuconate semialdehyde (R00816, EC 1.13.11.2). Catalysed by catechol 2,3-dioxygenase: B5808_02955; catechol 2,3-dioxygenase: B5808_15095.
* 4-Methylcatechol <=> 2-Hydroxy-5-methyl-cis,cis-muconic semialdehyde. 4-Methylcatechol + Oxygen <=> 2-Hydroxy-5-methyl-cis,cis-muconic semialdehyde (R05295, EC 1.13.11.2). Catalysed by catechol 2,3-dioxygenase: B5808_02955; catechol 2,3-dioxygenase: B5808_15095.
* OPC8-CoA <=> trans-2-Enoyl-OPC8-CoA. OPC8-CoA + FAD <=> trans-2-Enoyl-OPC8-CoA + FADH2 (R07888, EC 1.3.3.6). Catalysed by acyl-CoA oxidase: B5808_03595.
* 3-Oxo-OPC8-CoA <=> OPC6-CoA. OPC6-CoA + Acetyl-CoA <=> CoA + 3-Oxo-OPC8-CoA (R07891, EC 2.3.1.16). Catalysed by acetyl-CoA acyltransferase: B5808_09630.
* OPC6-CoA <=> trans-2-Enoyl-OPC6-CoA. OPC6-CoA + FAD <=> trans-2-Enoyl-OPC6-CoA + FADH2 (R07892, EC 1.3.3.6). Catalysed by acyl-CoA oxidase: B5808_03595.
* 3-Oxo-OPC6-CoA <=> OPC4-CoA. OPC4-CoA + Acetyl-CoA <=> CoA + 3-Oxo-OPC6-CoA (R07895, EC 2.3.1.16). Catalysed by acetyl-CoA acyltransferase: B5808_09630.
* OPC4-CoA <=> trans-2-Enoyl-OPC4-CoA. OPC4-CoA + FAD <=> trans-2-Enoyl-OPC4-CoA + FADH2 (R07896, EC 1.3.3.6). Catalysed by acyl-CoA oxidase: B5808_03595.
* 3-Oxo-OPC4-CoA <=> (+)-7-Isojasmonic acid CoA. (+)-7-Isojasmonic acid CoA + Acetyl-CoA <=> CoA + 3-Oxo-OPC4-CoA (R07899, EC 2.3.1.16). Catalysed by acetyl-CoA acyltransferase: B5808_09630.
* 2-Oxoglutarate <=> L-Glutamate. L-Glutamate + NADP+ + H2O <=> 2-Oxoglutarate + Ammonia + NADPH + H+ (R00248, EC 1.4.1.13, 1.4.1.3). Catalysed by glutamate dehydrogenase (NAD(P)+): B5808_17100; glutamate synthase (NADPH) large chain: B5808_09240; glutamate synthase (NADPH) small chain: gltD (B5808_09235).
* D-Erythrose 4-phosphate + Glycerone phosphate <=> Sedoheptulose 1,7-bisphosphate. Sedoheptulose 1,7-bisphosphate <=> Glycerone phosphate + D-Erythrose 4-phosphate (R01829, EC 4.1.2.13). Catalysed by fructose-bisphosphate aldolase, class I: B5808_00330; fructose-bisphosphate aldolase, class II: B5808_11250; fructose-bisphosphate aldolase, class I: B5808_14780.
* S-Methyl-5-thio-D-ribose 1-phosphate <=> S-Methyl-5-thio-D-ribulose 1-phosphate (R04420, EC 5.3.1.23). Catalysed by methylthioribose-1-phosphate isomerase: B5808_03795.
* S-Methyl-5-thio-D-ribulose 1-phosphate <=> 2,3-Diketo-5-methylthiopentyl-1-phosphate. S-Methyl-5-thio-D-ribulose 1-phosphate <=> 2,3-Diketo-5-methylthiopentyl-1-phosphate + H2O (R07392, EC 4.2.1.109). Catalysed by methylthioribulose-1-phosphate dehydratase: B5808_03805.
* 2,3-Diketo-5-methylthiopentyl-1-phosphate <=> 1,2-Dihydroxy-5-(methylthio)pent-1-en-3-one. 2,3-Diketo-5-methylthiopentyl-1-phosphate + H2O <=> 1,2-Dihydroxy-5-(methylthio)pent-1-en-3-one + Orthophosphate (R07395, EC 3.1.3.77). Catalysed by enolase-phosphatase E1: B5808_03800.
* 1,2-Dihydroxy-5-(methylthio)pent-1-en-3-one <=> 4-Methylthio-2-oxobutanoic acid. 1,2-Dihydroxy-5-(methylthio)pent-1-en-3-one + Oxygen <=> 4-Methylthio-2-oxobutanoic acid + Formate (R07364, EC 1.13.11.54). Catalysed by 1,2-dihydroxy-3-keto-5-methylthiopentene dioxygenase: B5808_03860.
* Geranylgeranyl diphosphate <=> Prephytoene diphosphate. 2 Geranylgeranyl diphosphate <=> Diphosphate + Prephytoene diphosphate (R02065, EC 2.5.1.32). Catalysed by 15-cis-phytoene synthase: B5808_18545.
* Prephytoene diphosphate <=> 15-cis-Phytoene. Prephytoene diphosphate <=> Diphosphate + 15-cis-Phytoene (R04218, EC 2.5.1.32). Catalysed by 15-cis-phytoene synthase: B5808_18545.
* (1R,10aS)-1,4,10,10a-Tetrahydrophenazine-1-carboxylate <=> (10aS)-10,10a-Dihydrophenazine-1-carboxylate. (1R,10aS)-1,4,10,10a-Tetrahydrophenazine-1-carboxylate + Oxygen <=> (10aS)-10,10a-Dihydrophenazine-1-carboxylate + Hydrogen peroxide (R11491, EC 1.10.3.16). Catalysed by dihydrophenazinedicarboxylate synthase: B5808_16800.
* Dolichyl phosphate D-mannose + [Protein]-L-serine <=> (Man)1 (Ser/Thr)1. Dolichyl phosphate D-mannose + [Protein]-L-serine <=> Dolichyl phosphate + G13027 (R07620, EC 2.4.1.109). Catalysed by dolichyl-phosphate-mannose-protein mannosyltransferase: B5808_05930.
* 5-Aminopentanoate <=> 5-Oxopentanoate. 5-Aminopentanoate + 2-Oxoglutarate <=> 5-Oxopentanoate + L-Glutamate (R02274, EC 2.6.1.48). Catalysed by 4-aminobutyrate aminotransferase / (S)-3-amino-2-methylpropionate transaminase / 5-aminovalerate transaminase: B5808_07620, B5808_14950, B5808_17095.
* 5-Oxopentanoate <=> Glutarate. 5-Oxopentanoate + NAD+ + H2O <=> Glutarate + NADH + H+ (R02401, EC 1.2.1.20). Catalysed by succinate-semialdehyde dehydrogenase / glutarate-semialdehyde dehydrogenase: B5808_00975, B5808_02400, B5808_03765, B5808_17105, B5808_17115, gabD.
* Glutaryl-CoA <=> Crotonoyl-CoA. Glutaryl-CoA + Electron-transferring flavoprotein <=> Crotonoyl-CoA + Reduced electron-transferring flavoprotein + CO2 (R02488, EC 1.3.8.6). Catalysed by glutaryl-CoA dehydrogenase: B5808_03780, B5808_12670.
* L-2-Aminoadipate <=> 2-Oxoadipate. L-2-Aminoadipate + 2-Oxoglutarate <=> 2-Oxoadipate + L-Glutamate (R01939, EC 2.6.1.39). Catalysed by 2-aminoadipate transaminase: B5808_18995.
* D-Glycerate <=> 2-Phospho-D-glycerate. D-Glycerate + ATP <=> 2-Phospho-D-glycerate + ADP (R08572, EC 2.7.1.165). Catalysed by glycerate 2-kinase: B5808_13890.
* 2-Phosphoglycolate <=> Glycolate. 2-Phosphoglycolate + H2O <=> Glycolate + Orthophosphate (R01334, EC 3.1.3.18). Catalysed by phosphoglycolate phosphatase: B5808_00160, B5808_03705, B5808_14685.
* Glycolate + Oxygen <=> Glyoxylate + Hydrogen peroxide (R00475, EC 1.1.3.15). Catalysed by glycolate dehydrogenase FAD-linked subunit: B5808_10210.
* Glyoxylate + L-Glutamate <=> 2-Oxoglutarate + Glycine. Glycine + 2-Oxoglutarate <=> Glyoxylate + L-Glutamate (R00372, EC 2.6.1.-). Catalysed by 2-aminoadipate transaminase: B5808_18995.
* Glyoxylate <=> Glycine. L-Alanine + Glyoxylate <=> Pyruvate + Glycine (R00369, EC 2.6.1.-). Catalysed by 2-aminoadipate transaminase: B5808_18995.
* Malonyl-[acp] methyl ester <=> 3-Ketoglutaryl-[acp] methyl ester. Malonyl-[acp] methyl ester + Malonyl-[acyl-carrier protein] <=> 3-Ketoglutaryl-[acp] methyl ester + CO2 + Acyl-carrier protein (R10115, EC 2.3.1.179). Catalysed by 3-oxoacyl-[acyl-carrier-protein] synthase II: B5808_09980.
* 3-Ketoglutaryl-[acp] methyl ester <=> 3-Hydroxyglutaryl-[acp] methyl ester. 3-Ketoglutaryl-[acp] methyl ester + NADPH + H+ <=> 3-Hydroxyglutaryl-[acp] methyl ester + NADP+ (R10116, EC 1.1.1.100). Catalysed by 3-oxoacyl-[acyl-carrier protein] reductase: B5808_17220, B5808_17805, B5808_18030, B5808_19130.
* Glutaryl-[acp] methyl ester <=> 3-Ketopimeloyl-[acp] methyl ester. Glutaryl-[acp] methyl ester + Malonyl-[acyl-carrier protein] <=> 3-Ketopimeloyl-[acp] methyl ester + CO2 + Acyl-carrier protein (R10119, EC 2.3.1.179). Catalysed by 3-oxoacyl-[acyl-carrier-protein] synthase II: B5808_09980.
* 3-Ketopimeloyl-[acp] methyl ester <=> 3-Hydroxypimeloyl-[acp] methyl ester. 3-Ketopimeloyl-[acp] methyl ester + NADPH + H+ <=> 3-Hydroxypimeloyl-[acp] methyl ester + NADP+ (R10120, EC 1.1.1.100). Catalysed by 3-oxoacyl-[acyl-carrier protein] reductase: B5808_17220, B5808_17805, B5808_18030, B5808_19130.
* Uridine <=> alpha-D-Ribose 1-phosphate. Uridine + Orthophosphate <=> Uracil + alpha-D-Ribose 1-phosphate (R01876, EC 2.4.2.3). Catalysed by uridine phosphorylase: B5808_03755.
* D-Ribulose 1-phosphate <=> Glycerone phosphate. D-Ribulose 1-phosphate <=> Glycerone phosphate + Glycolaldehyde (R12696, EC 4.1.2.17). Catalysed by L-fuculose-phosphate aldolase: B5808_02055.
* 2-Methoxy-6-all-trans-polyprenyl-1,4-benzoquinol <=> 5-Methoxy-2-methyl-3-(all-trans-polyprenyl)benzene-1,4-diol. S-Adenosyl-L-methionine + 2-Methoxy-6-all-trans-polyprenyl-1,4-benzoquinol <=> S-Adenosyl-L-homocysteine + 5-Methoxy-2-methyl-3-(all-trans-polyprenyl)benzene-1,4-diol (R09737, EC 2.1.1.201). Catalysed by demethylmenaquinone methyltransferase / 2-methoxy-6-polyprenyl-1,4-benzoquinol methylase: B5808_14230.
* UDP-glucose <=> UDP-glucuronate. UDP-glucose + H2O + 2 NAD+ <=> UDP-glucuronate + 2 NADH + 2 H+ (R00286, EC 1.1.1.22). Catalysed by UDPglucose 6-dehydrogenase: B5808_13420.
* Xylitol <=> D-Xylulose. Xylitol + NAD+ <=> D-Xylulose + NADH + H+ (R01896, EC 1.1.1.14). Catalysed by L-iditol 2-dehydrogenase: B5808_00710, B5808_00715, B5808_11445.
* D-Xylulose <=> D-Xylulose 5-phosphate. ATP + D-Xylulose <=> ADP + D-Xylulose 5-phosphate (R01639, EC 2.7.1.17). Catalysed by xylulokinase: B5808_02415, B5808_02800.
* trans-Cinnamate <=> cis-3-(3-Carboxyethenyl)-3,5-cyclohexadiene-1,2-diol. trans-Cinnamate + Oxygen + NADH + H+ <=> cis-3-(3-Carboxyethenyl)-3,5-cyclohexadiene-1,2-diol + NAD+ (R06783, EC 1.14.12.19). Catalysed by 3-phenylpropionate/trans-cinnamate dioxygenase ferredoxin component: B5808_09025.
* trans-3-Hydroxycinnamate <=> trans-2,3-Dihydroxycinnamate. trans-3-Hydroxycinnamate + Oxygen + NADH + H+ <=> trans-2,3-Dihydroxycinnamate + H2O + NAD+ (R06787, EC 1.14.13.127). Catalysed by 3-(3-hydroxy-phenyl)propionate hydroxylase: B5808_02225.
* p-Tolualdehyde <=> Toluate. p-Tolualdehyde + NADP+ + H2O <=> Toluate + NADPH + H+ (R05289, EC 1.2.1.28). Catalysed by benzaldehyde dehydrogenase (NAD): B5808_02285.
* 2-Methylbenzaldehyde <=> o-Toluate. 2-Methylbenzaldehyde + NADP+ + H2O <=> o-Toluate + NADPH + H+ (R05663, EC 1.2.1.28). Catalysed by benzaldehyde dehydrogenase (NAD): B5808_02285.
* 3-Methylbenzaldehyde <=> m-Methylbenzoate. 3-Methylbenzaldehyde + NADP+ + H2O <=> m-Methylbenzoate + NADPH + H+ (R05664, EC 1.2.1.28). Catalysed by benzaldehyde dehydrogenase (NAD): B5808_02285.
* 2-(1,2-Epoxy-1,2-dihydrophenyl)acetyl-CoA <=> 2-Oxepin-2(3H)-ylideneacetyl-CoA (R09837, EC 5.3.3.18). Catalysed by 2-(1,2-epoxy-1,2-dihydrophenyl)acetyl-CoA isomerase: B5808_19110.
* 3-Oxo-5,6-dehydrosuberyl-CoA <=> 5-Carboxy-2-pentenoyl-CoA. 3-Oxo-5,6-dehydrosuberyl-CoA + CoA <=> 5-Carboxy-2-pentenoyl-CoA + Acetyl-CoA (R09839, EC 2.3.1.223). Catalysed by 2-(1,2-epoxy-1,2-dihydrophenyl)acetyl-CoA isomerase: B5808_19110.
* 3-Oxoadipyl-CoA <=> Succinyl-CoA. Succinyl-CoA + Acetyl-CoA <=> CoA + 3-Oxoadipyl-CoA (R00829, EC 2.3.1.16). Catalysed by acetyl-CoA acyltransferase: B5808_09630.
* L-Leucine <=> 4-Methyl-2-oxopentanoate. L-Leucine + 2-Oxoglutarate <=> 4-Methyl-2-oxopentanoate + L-Glutamate (R01090, EC 2.6.1.42). Catalysed by branched-chain amino acid aminotransferase: B5808_12415.
* 4-Methyl-2-oxopentanoate + Thiamin diphosphate <=> 3-Methyl-1-hydroxybutyl-ThPP + CO2 (R07601, EC 1.2.4.4). Catalysed by 2-oxoisovalerate dehydrogenase E1 component subunit alpha: B5808_08355, B5808_18870; 2-oxoisovalerate dehydrogenase E1 component subunit beta: B5808_18865; 2-oxoisovalerate dehydrogenase E1 component: B5808_11410, B5808_16925.
* 3-Methyl-1-hydroxybutyl-ThPP + Enzyme N6-(lipoyl)lysine <=> [Dihydrolipoyllysine-residue (2-methylpropanoyl)transferase] S-(3-methylbutanoyl)dihydrolipoyllysine + Thiamin diphosphate (R07602, EC 1.2.4.4). Catalysed by 2-oxoisovalerate dehydrogenase E1 component subunit alpha: B5808_08355, B5808_18870; 2-oxoisovalerate dehydrogenase E1 component subunit beta: B5808_18865; 2-oxoisovalerate dehydrogenase E1 component: B5808_11410, B5808_16925.
* [Dihydrolipoyllysine-residue (2-methylpropanoyl)transferase] S-(3-methylbutanoyl)dihydrolipoyllysine <=> 3-Methylbutanoyl-CoA + Enzyme N6-(dihydrolipoyl)lysine. 3-Methylbutanoyl-CoA + Enzyme N6-(dihydrolipoyl)lysine <=> CoA + [Dihydrolipoyllysine-residue (2-methylpropanoyl)transferase] S-(3-methylbutanoyl)dihydrolipoyllysine (R04097, EC 2.3.1.168). Catalysed by 2-oxoisovalerate dehydrogenase E2 component (dihydrolipoyl transacylase): B5808_18860.
* L-Galactose <=> L-Galactono-1,4-lactone. L-Galactose + NAD+ <=> L-Galactono-1,4-lactone + NADH + H+ (R07675, EC 1.1.1.122). Catalysed by D-threo-aldose 1-dehydrogenase: B5808_04415, B5808_08595, B5808_14305.
* Oxaloacetate <=> L-Aspartate. L-Aspartate + 2-Oxoglutarate <=> Oxaloacetate + L-Glutamate (R00355, EC 2.6.1.1). Catalysed by aspartate aminotransferase: B5808_14085, B5808_18580.
* Pyruvate <=> L-Alanine. L-Alanine + 2-Oxoglutarate <=> Pyruvate + L-Glutamate (R00258, EC 2.6.1.2). Catalysed by alanine-synthesizing transaminase: B5808_03965.
* (6Z,9Z,12Z,15Z,18Z,21Z)-Tetracosahexaenoyl-CoA => (2E,6Z,9Z,12Z,15Z,18Z,21Z)-Tetracosaheptaenoyl-CoA. (6Z,9Z,12Z,15Z,18Z,21Z)-Tetracosahexaenoyl-CoA + Oxygen <=> (2E,6Z,9Z,12Z,15Z,18Z,21Z)-Tetracosaheptaenoyl-CoA + Hydrogen peroxide (R07934, EC 1.3.3.6). Catalysed by acyl-CoA oxidase: B5808_03595.
* (6Z,9Z,12Z,15Z,18Z)-Tetracosapentaenoyl-CoA => (2E,6Z,9Z,12Z,15Z,18Z)-Tetracosahexaenoyl-CoA. (6Z,9Z,12Z,15Z,18Z)-Tetracosapentaenoyl-CoA + Oxygen <=> (2E,6Z,9Z,12Z,15Z,18Z)-Tetracosahexaenoyl-CoA + Hydrogen peroxide (R07950, EC 1.3.3.6). Catalysed by acyl-CoA oxidase: B5808_03595.
* Anthraniloyl-CoA <=> 2-Methylquinolin-4-ol. Anthraniloyl-CoA + 2 Malonyl-CoA <=> 2-Methylquinolin-4-ol + 3 CO2 + 3 CoA (R12049, EC 2.3.1.-). Catalysed by acyl carrier protein: B5808_09975.
* Indoleglycerol phosphate <=> Indole. Indoleglycerol phosphate <=> Indole + D-Glyceraldehyde 3-phosphate (R02340, EC 4.2.1.20). Catalysed by tryptophan synthase alpha chain: B5808_09250; tryptophan synthase beta chain: B5808_09255.
* Acetate <=> Acetyl-CoA. ATP + Acetate + CoA <=> AMP + Diphosphate + Acetyl-CoA (R00235, EC 6.2.1.1). Catalysed by acetyl-CoA synthetase: B5808_16760, B5808_17685.
* 2-Amino-3-carboxymuconate semialdehyde <=> 2-Aminomuconate semialdehyde. 2-Amino-3-carboxymuconate semialdehyde <=> 2-Aminomuconate semialdehyde + CO2 (R04323, EC 4.1.1.45). Catalysed by aminocarboxymuconate-semialdehyde decarboxylase: B5808_08565.
* 2-Oxo-3-hydroxy-4-phosphobutanoate <=> O-Phospho-4-hydroxy-L-threonine. O-Phospho-4-hydroxy-L-threonine + 2-Oxoglutarate <=> 2-Oxo-3-hydroxy-4-phosphobutanoate + L-Glutamate (R05085, EC 2.6.1.52). Catalysed by phosphoserine aminotransferase: B5808_05460.
* Pyridoxine phosphate <=> Pyridoxal phosphate. Pyridoxine phosphate + Oxygen <=> Hydrogen peroxide + Pyridoxal phosphate (R00278, EC 1.4.3.5). Catalysed by pyridoxamine 5'-phosphate oxidase: B5808_11760.
* Thiamin monophosphate <=> Thiamine. Thiamin monophosphate + H2O <=> Thiamine + Orthophosphate (R02135, EC 3.1.3.1). Catalysed by alkaline phosphatase: B5808_04015.
* 2-trans,6-trans-Farnesal <=> Farnesoic acid. 2-trans,6-trans-Farnesal + NAD+ + H2O <=> Farnesoic acid + NADH + H+ (R08146, EC 1.2.1.3). Catalysed by aldehyde dehydrogenase (NAD+): B5808_10220.
* Maleamate <=> Maleic acid. Maleic acid + Ammonia <=> Maleamate + H2O (R03540, EC 3.5.1.107). Catalysed by maleamate amidohydrolase: B5808_03745.
* L-Threonine <=> 2-Oxobutanoate. L-Threonine <=> 2-Oxobutanoate + Ammonia (R00996, EC 4.3.1.19). Catalysed by threonine dehydratase: B5808_11345.
* L-Serine <=> O-Acetyl-L-serine. L-Serine + Acetyl-CoA <=> O-Acetyl-L-serine + CoA (R00586, EC 2.3.1.30). Catalysed by serine O-acetyltransferase: B5808_15525.
* Very-long-chain acyl-CoA <=> Very-long-chain alpha-carboxyacyl-CoA. ATP + Very-long-chain acyl-CoA + HCO3- <=> ADP + Orthophosphate + Very-long-chain alpha-carboxyacyl-CoA (R13256, EC 6.4.1.-). Catalysed by acetyl-CoA/propionyl-CoA/long-chain acyl-CoA carboxylase, biotin carboxylase, biotin carboxyl carrier protein: B5808_12930; propionyl-CoA/long-chain acyl-CoA carboxylase carboxyl transferase subunit: B5808_12890.
* (2R)-3-Sulfolactate <=> 3-Sulfopyruvate. (2R)-3-Sulfolactate + NAD+ <=> 3-Sulfopyruvate + NADH + H+ (R07136, EC 1.1.1.37). Catalysed by malate dehydrogenase: B5808_14610.
* L-Arginine <=> L-Ornithine + Urea. L-Arginine + H2O <=> L-Ornithine + Urea (R00551, EC 3.5.3.1). Catalysed by arginase: B5808_10485.
* D-Mannonate <=> 2-Dehydro-3-deoxy-D-gluconate. D-Mannonate <=> 2-Dehydro-3-deoxy-D-gluconate + H2O (R05606, EC 4.2.1.8). Catalysed by mannonate dehydratase: B5808_02455.
* L-Tyrosine <=> 3-(4-Hydroxyphenyl)pyruvate. L-Tyrosine + 2-Oxoglutarate <=> 3-(4-Hydroxyphenyl)pyruvate + L-Glutamate (R00734, EC 2.6.1.1, 2.6.1.9). Catalysed by aspartate aminotransferase: B5808_14085, B5808_18580; histidinol-phosphate aminotransferase: B5808_06855, B5808_18875.
* Propanoyl-CoA <=> Propenoyl-CoA. Propanoyl-CoA + Oxygen <=> Propenoyl-CoA + Hydrogen peroxide (R12356, EC 1.3.3.6). Catalysed by acyl-CoA oxidase: B5808_03595.
* 3-Oxopropanoate <=> Acetyl-CoA. 3-Oxopropanoate + CoA + NAD+ <=> Acetyl-CoA + CO2 + NADH + H+ (R00705, EC 1.2.1.18, 1.2.1.27). Catalysed by malonate-semialdehyde dehydrogenase (acetylating) / methylmalonate-semialdehyde dehydrogenase: B5808_11210.
* 3-Oxopropanoate <=> Acetyl-CoA. 3-Oxopropanoate + CoA + NADP+ <=> Acetyl-CoA + CO2 + NADPH + H+ (R00706, EC 1.2.1.18). Catalysed by malonate-semialdehyde dehydrogenase (acetylating) / methylmalonate-semialdehyde dehydrogenase: B5808_11210.
* O-Phospho-L-homoserine <=> L-Threonine. O-Phospho-L-homoserine + H2O <=> L-Threonine + Orthophosphate (R01466, EC 4.2.3.1). Catalysed by threonine synthase: B5808_10420.
* 2-Hydroxy-5-carboxymethylmuconate semialdehyde <=> 5-Carboxymethyl-2-hydroxymuconate. 2-Hydroxy-5-carboxymethylmuconate semialdehyde + NAD+ + H2O <=> 5-Carboxymethyl-2-hydroxymuconate + NADH + H+ (R04418, EC 1.2.1.60). Catalysed by 5-carboxymethyl-2-hydroxymuconic-semialdehyde dehydrogenase: B5808_00930.
* Ascorbate <=> L-Ascorbate 6-phosphate. Protein N(pi)-phospho-L-histidine + Ascorbate <=> Protein histidine + L-Ascorbate 6-phosphate (R07671, EC 2.7.1.194). Catalysed by ascorbate PTS system EIIA or EIIAB component: B5808_12955.
* L-Ribulose 5-phosphate <=> D-Xylulose 5-phosphate (R05850, EC 5.1.3.4). Catalysed by L-ribulose-5-phosphate 4-epimerase: B5808_17490.
* Acetoacetate <=> (R)-3-Hydroxybutanoate. (R)-3-Hydroxybutanoate + NAD+ <=> Acetoacetate + NADH + H+ (R01361, EC 1.1.1.30). Catalysed by 3-hydroxybutyrate dehydrogenase: B5808_13875.
* Uracil <=> (Z)-3-Ureidoacrylate peracid. Uracil + Reduced FMN + Oxygen <=> (Z)-3-Ureidoacrylate peracid + FMN (R09936, EC 1.14.99.46). Catalysed by pyrimidine oxygenase: B5808_01655.
* 3-Aminopropanal <=> beta-Alanine. 3-Aminopropanal + NAD+ + H2O <=> beta-Alanine + NADH + H+ (R00904, EC 1.2.1.3). Catalysed by aldehyde dehydrogenase (NAD+): B5808_10220.
* L-Glutamate + L-Cysteine <=> gamma-L-Glutamyl-L-cysteine. ATP + L-Glutamate + L-Cysteine <=> ADP + Orthophosphate + gamma-L-Glutamyl-L-cysteine (R00894, EC 6.3.2.2). Catalysed by glutamate---cysteine ligase / carboxylate-amine ligase: B5808_06040.
